Path2Models BMID000000141341: beta-Alanine metabolism
Organism: Bordetella parapertussis (strain 12822 / ATCC BAA-587 / NCTC 13253)
16 reactions and 33 genes.
The model assigns no subsystems; reactions are grouped by the KEGG pathway of their KEGG reaction, so a group may be only a fragment of its pathway. Arrows are two-way because the pipeline did not curate directions.

reaction | equation | compartment | EC | gene rule | PMID
MNXR55842_i: Propanoyl-CoA:(acceptor) 2,3-oxidoreductase | H(+) + propionyl-CoA(4-) + FAD <-> H(+) + FADH2 + acryloyl-CoA(4-) | intracellular | 1.3.8.7, 1.3.99.3 | BPP0575 or BPP0585 or BPP0613 or BPP2810 or BPP3941 | -
MNXR4458_i: 3-Hydroxypropionyl-CoA hydro-lyase | H2O + acryloyl-CoA(4-) <-> 3-hydroxypropanoyl-CoA(4-) | intracellular | 4.2.1.116, 4.2.1.17 | BPP0914 or BPP2343 or BPP3647 or BPP4119 or BPP4144 or MetaCyc_BPP4144_MONOMER | -
MNXR160_i: R03158 | H(+) + CoA + 3-hydroxypropanoate <-> 3-hydroxypropanoyl-CoA(4-) + H2O | intracellular | 3.1.2.4 | - | -
MNXR3439_i: malonyl-CoA carboxy-lyase (acetyl-CoA-forming) | H(+) + malonyl-CoA(5-) <-> CO(2) + acetyl-CoA(4-) | intracellular | 4.1.1.9 | BPP1747 | -
MNXR3607_i: 3-Oxopropanoate:NAD+ oxidoreductase (decarboxylating, CoA-acetylating) | CoA + 3-oxopropanoate + NAD(+) <-> NADH(2-) + CO(2) + acetyl-CoA(4-) | intracellular | 1.2.1.-, 1.2.1.18, 1.2.1.27 | BPP0783 or BPP2970 or BPP3281 | -
MNXR5704_i: 3-Oxopropanoate:NADP+ oxidoreductase (decarboxylating, CoA-acetylating) | CO(2) + acetyl-CoA(4-) + NADPH <-> CoA + 3-oxopropanoate + NADP(+) | intracellular | 1.2.1.-, 1.2.1.18 | BPP0783 or BPP2970 or BPP3281 | -
MNXR738_i: L-Alanine:3-oxopropanoate aminotransferase | 3-oxopropanoate + L-alanine zwitterion <-> beta-alanine zwitterion + pyruvate | intracellular | 2.6.1.18 | BPP0784 or BPP2357 or BPP2431 or MetaCyc_BPP0784_MONOMER | -
MNXR5290_i: N-Carbamoyl-beta-alanine amidohydrolase | 2 H(+) + H2O + N-carbamoyl-beta-alaninate <-> CO(2) + beta-alanine zwitterion + NH4(+) | intracellular | 3.5.1.6 | BPP1570 or BPP2428 | -
MNXR32735_i: beta-alanine:2-oxoglutarate aminotransferase | 3-oxopropanoate + L-glutamate <-> beta-alanine zwitterion + 2-oxoglutarate | intracellular | 2.6.1.19, 2.6.1.55 | BPP2357 or BPP2431 or BPP0784 or MetaCyc_BPP2357_MONOMER | -
MNXR4088_i: (R)-Pantoate:beta-alanine ligase (AMP-forming) | H(+) + diphosphate(3-) + AMP + (R)-pantothenate <-> beta-alanine zwitterion + ATP + (R)-pantoate | intracellular | 6.3.2.1 | BPP3965 or MetaCyc_BPP3965_MONOMER | -
MNXR855_i: L-aspartate 1-carboxy-lyase (beta-alanine-forming) | H(+) + L-aspartate(1-) <-> CO(2) + beta-alanine zwitterion | intracellular | 4.1.1.11, 4.1.1.15 | BPP1899 or MetaCyc_BPP1899_MONOMER | -
MNXR938_i: 3-aminopropanal:NAD+ oxidoreductase | H2O + 3-ammoniopropanal + NAD(+) <-> 2 H(+) + NADH(2-) + beta-alanine zwitterion | intracellular | 1.2.1.-, 1.2.1.19, 1.2.1.3, 1.2.1.5, 1.2.1.8 | BPP0670 or BPP1323 or BPP2166 or BPP4173 or BPP4379 | -
MNXR337_i: 4-aminobutanal:NAD+ 1-oxidoreductase | H2O + 4-ammoniobutanal + NAD(+) <-> 2 H(+) + NADH(2-) + 4-aminobutanoate | intracellular | 1.2.1.-, 1.2.1.19, 1.2.1.3 | BPP0670 or BPP1323 or BPP2166 or BPP4173 or BPP4379 | -
MNXR161_i: 3-hydroxypropanoate:NAD+ oxidoreductase | H(+) + NADH(2-) + 3-oxopropanoate <-> NAD(+) + 3-hydroxypropanoate | intracellular | 1.1.1.59 | MetaCyc_BPP0111_MONOMER | -
MNXR1810_i: 5,6-Dihydrouracil:NADP+ oxidoreductase | H(+) + uracil + NADPH <-> NADP(+) + 5,6-dihydrouracil | intracellular | 1.3.1.1, 1.3.1.2 | - | -
MNXR1580_i: 5,6-Dihydrouracil amidohydrolase | H2O + 5,6-dihydrouracil <-> H(+) + N-carbamoyl-beta-alaninate | intracellular | 3.5.2.2 | MetaCyc_BPP3171_MONOMER | -